. (ModelSEED/MicrobiomeNotebooks): Benzoate degradation
Organism: Bacteroides ovatus ATCC 8483
4 reactions.
The model file names no subsystems; reactions are grouped by the subsystem or pathway that their identifiers have in BiGG, VMH, KEGG or MetaCyc, so a group may be only a fragment of its pathway.

reaction | equation | compartment | EC | gene rule | PMID
rxn03866_c0: dicarboxylate 3oxoacyl-coa thiolase (c7:0) | Acetyl-CoA + Glutaryl-CoA => CoA + 3-Ketopimelyl-CoA | cytosol | 2.3.1.- | - | -
rxn03617_c0: 3-hydroxypimeloyl-CoA:NAD+ oxidoreductase | 3-Ketopimelyl-CoA + NADH + H+ => 3-Hydroxypimelyl-CoA + NAD | cytosol | 1.1.1.259 | - | -
rxn03880_c0: dicarboxylate enoyl-coa hydratase (c7:0) | 3-Hydroxypimelyl-CoA => 6-Carboxyhex-2-enoyl-CoA + H2O | cytosol | 4.2.1.- | - | -
rxn03622_c0: pimeloyl-CoA:NAD+ oxidoreductase | NADH + 6-Carboxyhex-2-enoyl-CoA => NAD + Pimeloyl-CoA | cytosol | 1.3.1.62 | - | -